8-amino-7-oxononanoate biosynthesis IV in an organism or community that the file does not name
Subsystem of Oscillatoria-nigro-viridis (paromita98/RECONSTRUCTION-OF-GENOME-SCALE-METABOLIC-MODEL), a genome-scale metabolic model of an organism or community that the file does not name. It holds 40 reactions and 3 genes.

1. 6-Carboxyhexanoyl-CoA:L-alanine C-carboxyhexanoyltransferase (decarboxylating) (rxn02297_c0), EC 2.3.1.47
   H+ + L-Alanine + Pimeloyl-CoA => CO2 + CoA + 8-Amino-7-oxononanoate  (cytosol)
   Genes: NC_019729_1_2870634_2869495
   KEGG R03210; MetaNetX MNXR95854

2. Dodecanoyl-[acyl-carrier protein]:malonyl-CoA C-acyltransferase(decarboxylating, oxoacyl- and enoyl-reducing) (rxn05324_c0), EC 1.3.1.9
   H+ + NADH + (2E)-Dodecenoyl-[acp] => NAD + Dodecanoyl-ACP  (cytosol)
   Genes: NC_019729_1_6474350_6475123
   KEGG R04724; MetaNetX MNXR109080

3. (3R)-3-Hydroxybutanoyl-[acyl-carrier-protein] hydro-lyase (rxn05329_c0), EC 4.2.1.59, 4.2.1.58, 4.2.1.60, 4.2.1.61
   (R)-3-Hydroxybutanoyl-[acyl-carrier protein] => H2O + But-2-enoyl-[acyl-carrier protein]  (cytosol)
   KEGG R04428; MetaNetX MNXR94886

4. Butyryl-[acyl-carrier protein]:malonyl-CoA C-acyltransferase(decarboxylating, oxoacyl- and enoyl-reducing) (rxn05322_c0), EC 1.3.1.9
   H+ + NADH + But-2-enoyl-[acyl-carrier protein] => NAD + Butyryl-ACP  (cytosol)
   Genes: NC_019729_1_6474350_6475123
   KEGG R04429; MetaNetX MNXR108883

5. 3-hydroxyacyl-[acyl-carrier-protein] dehydratase (n-C4:0) (rxn07981_c0), EC 4.2.1.59, 4.2.1.58, 4.2.1.60, 4.2.1.61
   (R)-3-Hydroxyacyl-[acyl-carrier protein] <=> H2O + But-2-enoyl-[acyl-carrier protein]  (cytosol)

6. (3R)-3-Hydroxybutanoyl-[acyl-carrier-protein] hydro-lyase (rxn05330_c0), EC 2.3.1.86
   D-3-Hydroxyhexanoyl-[acp] <=> H2O + (2E)-Hexenoyl-[acp]  (cytosol)
   KEGG R04954; MetaNetX MNXR94887

7. Hexanoyl-[acyl-carrier protein]:malonyl-CoA C-acyltransferase(decarboxylating, oxoacyl- and enoyl-reducing) (rxn05326_c0), EC 1.3.1.9
   H+ + NADH + (2E)-Hexenoyl-[acp] => NAD + Hexanoyl-ACP  (cytosol)
   Genes: NC_019729_1_6474350_6475123
   KEGG R04955; MetaNetX MNXR109246

8. (3R)-3-Hydroxypalmitoyl-[acyl-carrier-protein] hydro-lyase (rxn05332_c0), EC 2.3.1.86
   R-3-hydroxypalmitoyl-acyl-carrierprotein- <=> H2O + (2E)-Hexadecenoyl-[acp]  (cytosol)
   KEGG R04544; MetaNetX MNXR94881

9. Hexadecanoyl-[acyl-carrier protein]:malonyl-CoA C-acyltransferase(decarboxylating, oxoacyl- and enoyl-reducing) (rxn05328_c0), EC 1.3.1.9
   H+ + NADH + (2E)-Hexadecenoyl-[acp] => NAD + hexadecanoyl-acp  (cytosol)
   Genes: NC_019729_1_6474350_6475123
   KEGG R04969; MetaNetX MNXR109258

10. trans hexadecenoyl-[acp] reductase (rxn08392_c0), EC 1.3.1.9
   H+ + NADH + (2E)-Hexadecenoyl-[acp] => NAD + Palmitoyl-ACP  (cytosol)
   Genes: NC_019729_1_6474350_6475123

11. (3R)-3-Hydroxybutanoyl-[acyl-carrier-protein] hydro-lyase (rxn05334_c0), EC 2.3.1.86
   (R)-3-Hydroxyoctanoyl-[acyl-carrier protein] => H2O + (2E)-Octenoyl-[acp]  (cytosol)
   KEGG R04537; MetaNetX MNXR94888

12. Octanoyl-[acyl-carrier protein]:malonyl-CoA C-acyltransferase(decarboxylating, oxoacyl- and enoyl-reducing) (rxn05325_c0), EC 1.3.1.9
   H+ + NADH + (2E)-Octenoyl-[acp] => NAD + Octanoyl-ACP  (cytosol)
   Genes: NC_019729_1_6474350_6475123
   KEGG R04958; MetaNetX MNXR109249

13. (3R)-3-Hydroxypalmitoyl-[acyl-carrier-protein] hydro-lyase (rxn05335_c0), EC 2.3.1.86
   HMA <=> H2O + (2E)-Tetradecenoyl-[acp]  (cytosol)
   KEGG R04568; MetaNetX MNXR94879

14. Tetradecanoyl-[acyl-carrier protein]:malonyl-CoA C-acyltransferase(decarboxylating, oxoacyl- and enoyl-reducing) (rxn05323_c0), EC 1.3.1.9
   H+ + NADH + (2E)-Tetradecenoyl-[acp] => NAD + Myristoyl-ACP  (cytosol)
   Genes: NC_019729_1_6474350_6475123
   KEGG R04966; MetaNetX MNXR109255

15. (3R)-3-Hydroxypalmitoyl-[acyl-carrier-protein]:NADP+ oxidoreductase (rxn05336_c0), EC 1.1.1.100
   NADP + R-3-hydroxypalmitoyl-acyl-carrierprotein- <=> H+ + NADPH + 3-oxohexadecanoyl-acp  (cytosol)
   Genes: NC_019729_1_5991092_5991823
   KEGG R04543; MetaNetX MNXR94946

16. (3R)-3-Hydroxyhexanoyl-[acyl-carrier-protein]:NADP+ oxidoreductase (rxn05337_c0), EC 1.1.1.100
   NADP + D-3-Hydroxyhexanoyl-[acp] <=> H+ + NADPH + 3-Oxohexanoyl-[acp]  (cytosol)
   Genes: NC_019729_1_5991092_5991823
   KEGG R04953; MetaNetX MNXR94952

17. (3R)-3-Hydroxydecanoyl-[acyl-carrier-protein]:NADP+ oxidoreductase (rxn05338_c0), EC 1.1.1.100
   H+ + NADPH + 3-oxodecanoyl-acp => NADP + (R)-3-Hydroxydecanoyl-[acyl-carrier protein]  (cytosol)
   Genes: NC_019729_1_5991092_5991823
   KEGG R04534; MetaNetX MNXR94941

18. (3R)-3-Hydroxybutanoyl-[acyl-carrier-protein] hydro-lyase (rxn05333_c0), EC 2.3.1.86
   (R)-3-Hydroxydecanoyl-[acyl-carrier protein] <=> H2O + (2E)-Decenoyl-[acp]  (cytosol)
   KEGG R04535; MetaNetX MNXR94876

19. Decanoyl-[acyl-carrier protein]:malonyl-CoA C-acyltransferase(decarboxylating, oxoacyl- and enoyl-reducing) (rxn05327_c0), EC 1.3.1.9
   H+ + NADH + (2E)-Decenoyl-[acp] => NAD + Decanoyl-ACP  (cytosol)
   Genes: NC_019729_1_6474350_6475123
   KEGG R04961; MetaNetX MNXR109252

20. (3R)-3-Hydroxybutanoyl-[acyl-carrier protein]:NADP+ oxidoreductase (rxn05339_c0), EC 1.1.1.100
   NADP + (R)-3-Hydroxybutanoyl-[acyl-carrier protein] <=> H+ + NADPH + Acetoacetyl-ACP  (cytosol)
   Genes: NC_019729_1_5991092_5991823
   KEGG R04533; MetaNetX MNXR94951

21. (3R)-3-Hydroxydodecanoyl-[acyl-carrier-protein]:NADP+ oxidoreductase (rxn05340_c0), EC 1.1.1.100
   NADP + D-3-Hydroxydodecanoyl-[acp] <=> H+ + NADPH + 3-oxododecanoyl-acp  (cytosol)
   Genes: NC_019729_1_5991092_5991823
   KEGG R04964; MetaNetX MNXR94942

22. (3R)-3-Hydroxyoctanoyl-[acyl-carrier-protein]:NADP+ oxidoreductase (rxn05341_c0), EC 1.1.1.100
   NADP + (R)-3-Hydroxyoctanoyl-[acyl-carrier protein] <=> H+ + NADPH + 3-oxooctanoyl-acp  (cytosol)
   Genes: NC_019729_1_5991092_5991823
   KEGG R04536; MetaNetX MNXR94953

23. (3R)-3-Hydroxytetradecanoyl-[acyl-carrier-protein]:NADP+ oxidoreductase (rxn05342_c0), EC 1.1.1.100
   NADP + HMA <=> H+ + NADPH + 3-oxotetradecanoyl-acp  (cytosol)
   Genes: NC_019729_1_5991092_5991823
   KEGG R04566; MetaNetX MNXR94944

24. acyl-[acyl-carrier-protein]:NAD+ oxidoreductase (rxn05994_c0), EC 1.3.1.9
   H+ + NADH + trans-2,3-Dehydroacyl-[acyl-carrier protein] => NAD + Acyl-[acyl-carrier protein]  (cytosol)
   Genes: NC_019729_1_6474350_6475123
   KEGG R01403; MetaNetX MNXR106970

25. (3R)-3-Hydroxypalmitoyl-[acyl-carrier protein] hydro-lyase (rxn06698_c0), EC 4.2.1.59, 4.2.1.58, 4.2.1.60, 4.2.1.61
   R-3-hydroxypalmitoyl-acyl-carrierprotein- <=> H2O + 2-Hexadecenoyl-[acyl-carrier protein]  (cytosol)

26. rxn07579 (rxn07579_c0), EC 1.3.1.9
   H+ + NADH + (2E)-Octadecenoyl-[acp] => NAD + Stearoyl-[acyl-carrier protein]  (cytosol)
   Genes: NC_019729_1_6474350_6475123
   KEGG R07765; MetaNetX MNXR111353

27. 3-oxoacyl-[acyl-carrier-protein] reductase (n-C12:1) (rxn07987_c0), EC 1.1.1.100
   H+ + NADPH + 3-oxo-cis-dodec-5-enoyl-[acyl-carrier protein] <=> NADP + (R)-3-hydroxy-cis-dodec-5-enoyl-[acyl-carrier protein]  (cytosol)
   Genes: NC_019729_1_5991092_5991823

28. 3-hydroxyacyl-[acyl-carrier-protein] dehydratase (n-C12:1) (rxn07976_c0), EC 4.2.1.59, 4.2.1.58, 4.2.1.60, 4.2.1.61
   (R)-3-hydroxy-cis-dodec-5-enoyl-[acyl-carrier protein] => H2O + trans-3-cis-5-dodecenoyl-[acyl-carrier protein]  (cytosol)

29. enoyl-[acyl-carrier-protein] reductase (NADH) (n-C12:1) (rxn08386_c0), EC 1.3.1.9
   H+ + NADH + trans-3-cis-5-dodecenoyl-[acyl-carrier protein] <=> NAD + cis-dodec-5-enoyl-[acyl-carrier protein]  (cytosol)
   Genes: NC_019729_1_6474350_6475123

30. 3-oxoacyl-[acyl-carrier-protein] reductase (n-C14:1) (rxn07989_c0), EC 1.1.1.100
   H+ + NADPH + 3-oxo-cis-myristol-7-eoyl-[acyl-carrier protein] <=> NADP + (R)-3-hydroxy-cis-myristol-7-eoyl-[acyl-carrier protein]  (cytosol)
   Genes: NC_019729_1_5991092_5991823

31. 3-hydroxyacyl-[acyl-carrier-protein] dehydratase (n-C14:1) (rxn07977_c0), EC 4.2.1.59, 4.2.1.58, 4.2.1.60, 4.2.1.61
   (R)-3-hydroxy-cis-myristol-7-eoyl-[acyl-carrier protein] => H2O + trans-3-cis-7-myristoleoyl-[acyl-carrier protein]  (cytosol)

32. enoyl-[acyl-carrier-protein] reductase (NADH) (n-C14:1) (rxn08390_c0), EC 1.3.1.9
   H+ + NADH + trans-3-cis-7-myristoleoyl-[acyl-carrier protein] <=> NAD + Tetradecenoyl-ACP  (cytosol)
   Genes: NC_019729_1_6474350_6475123

33. 3-oxoacyl-[acyl-carrier-protein] reductase (n-C16:1) (rxn07991_c0), EC 1.1.1.100
   H+ + NADPH + 3-oxo-cis-palm-9-eoyl-[acyl-carrier protein] <=> NADP + (R)-3-hydroxy-cis-palm-9-eoyl-[acyl-carrier protein]  (cytosol)
   Genes: NC_019729_1_5991092_5991823

34. 3-hydroxyacyl-[acyl-carrier-protein] dehydratase (n-C16:1) (rxn07978_c0), EC 4.2.1.59, 4.2.1.58, 4.2.1.60, 4.2.1.61
   (R)-3-hydroxy-cis-palm-9-eoyl-[acyl-carrier protein] => H2O + trans-3-cis-9-palmitoleoyl-[acyl-carrier protein]  (cytosol)

35. enoyl-[acyl-carrier-protein] reductase (NADH) (n-C16:1) (rxn08394_c0), EC 1.3.1.9
   H+ + NADH + trans-3-cis-9-palmitoleoyl-[acyl-carrier protein] <=> NAD + Hexadecenoyl-ACP  (cytosol)
   Genes: NC_019729_1_6474350_6475123

36. 3-oxoacyl-[acyl-carrier-protein] reductase (n-C18:0) (rxn07992_c0), EC 1.1.1.100
   H+ + NADPH + 3-Oxooctadecanoyl-[acyl-carrier protein] <=> NADP + R-3-Hydroxyoctadecanoyl-acyl-carrierprotein-  (cytosol)
   Genes: NC_019729_1_5991092_5991823

37. 3-hydroxyacyl-[acyl-carrier-protein] dehydratase (n-C18:0) (rxn07979_c0), EC 4.2.1.59, 4.2.1.58, 4.2.1.60, 4.2.1.61
   R-3-Hydroxyoctadecanoyl-acyl-carrierprotein- => H2O + trans-octadec-2-enoyl-[acyl-carrier protein]  (cytosol)
   KEGG R07764; MetaNetX MNXR94883

38. 3-oxoacyl-[acyl-carrier-protein] reductase (n-C18:1) (rxn07993_c0), EC 1.1.1.100
   H+ + NADPH + 3-oxo-cis-vacc-11-enoyl-[acyl-carrier protein] <=> NADP + (R)-3-hydroxy-cis-vacc-11-enoyl-[acyl-carrier protein]  (cytosol)
   Genes: NC_019729_1_5991092_5991823

39. 3-hydroxyacyl-[acyl-carrier-protein] dehydratase (n-C18:1) (rxn07980_c0), EC 4.2.1.59, 4.2.1.58, 4.2.1.60, 4.2.1.61
   (R)-3-hydroxy-cis-vacc-11-enoyl-[acyl-carrier protein] => H2O + trans-3-cis-11-vacceoyl-[acyl-carrier protein]  (cytosol)

40. enoyl-[acyl-carrier-protein] reductase (NADH) (n-C18:1) (rxn08398_c0), EC 1.3.1.9
   H+ + NADH + trans-3-cis-11-vacceoyl-[acyl-carrier protein] <=> NAD + Octadecenoyl-ACP  (cytosol)
   Genes: NC_019729_1_6474350_6475123